Pathway: Metabolic pathways - Pseudomonas azotoformans (part 8 of 9)
KEGG pathway pazo01100
Organism: Pseudomonas azotoformans (Prokaryotes > Bacteria > other Gammaproteobacteria > Pseudomonas)
Derived from the reference map by orthology, which does not show that the pathway is active here.

Further reactions
* Undecaprenyl-diphospho-N-acetylmuramoyl-L-alanyl-D-glutamyl-meso-2,6-diaminopimeloyl-D-alanyl-D-alanine <=> Undecaprenyl-diphospho-N-acetylmuramoyl-(N-acetylglucosamine)-L-alanyl-D-glutamyl-meso-2,6-diaminopimeloyl-D-alanyl-D-alanine. Undecaprenyl-diphospho-N-acetylmuramoyl-L-alanyl-D-glutamyl-meso-2,6-diaminopimeloyl-D-alanyl-D-alanine + UDP-N-acetyl-alpha-D-glucosamine <=> Undecaprenyl-diphospho-N-acetylmuramoyl-(N-acetylglucosamine)-L-alanyl-D-glutamyl-meso-2,6-diaminopimeloyl-D-alanyl-D-alanine + UDP (R05032, EC 2.4.1.227). Catalysed by UDP-N-acetylglucosamine--N-acetylmuramyl-(pentapeptide) pyrophosphoryl-undecaprenol N-acetylglucosamine transferase: murG (AYR47_12015).
* UDP-glucose <=> D-Glucose 1-phosphate. UDP-glucose + H2O <=> UMP + D-Glucose 1-phosphate (R00287, EC 3.6.1.9). Catalysed by nucleoside triphosphate diphosphatase: AYR47_29205.
* alpha,alpha'-Trehalose 6-phosphate <=> D-Glucose. H2O + alpha,alpha'-Trehalose 6-phosphate <=> D-Glucose + D-Glucose 6-phosphate (R00837, EC 3.2.1.93). Catalysed by trehalose-6-phosphate hydrolase: AYR47_01100.
* UDP-glucose <=> Cellulose. UDP-glucose + Cellulose <=> UDP + Cellulose (R02889, EC 2.4.1.12). Catalysed by cellulose synthase (UDP-forming): AYR47_08640.
* Cellobiose <=> D-Glucose. Cellobiose + H2O <=> 2 D-Glucose (R00306, EC 3.2.1.21). Catalysed by beta-glucosidase: AYR47_14235.
* Cellodextrin <=> Cellobiose. Cellodextrin + (n-2) H2O <=> (n-2) D-Glucose + Cellobiose (R02887, EC 3.2.1.21). Catalysed by beta-glucosidase: AYR47_14235.
* beta-D-Glucoside <=> D-Glucose. beta-D-Glucoside + H2O <=> D-Glucose + ROH (R03527, EC 3.2.1.21). Catalysed by beta-glucosidase: AYR47_14235.
* D-Glucarate <=> 5-Dehydro-4-deoxy-D-glucarate. D-Glucarate <=> 5-Dehydro-4-deoxy-D-glucarate + H2O (R02752, EC 4.2.1.40). Catalysed by glucarate dehydratase: gudD (AYR47_27960).
* 5-Dehydro-4-deoxy-D-glucarate <=> 2,5-Dioxopentanoate. 5-Dehydro-4-deoxy-D-glucarate <=> 2,5-Dioxopentanoate + H2O + CO2 (R02279, EC 4.2.1.41). Catalysed by 5-dehydro-4-deoxyglucarate dehydratase: AYR47_11570.
* 2,5-Dioxopentanoate <=> 2-Oxoglutarate. 2,5-Dioxopentanoate + NAD+ + H2O <=> 2-Oxoglutarate + NADH + H+ (R11768, EC 1.2.1.-). Catalysed by alpha-ketoglutaric semialdehyde dehydrogenase: AYR47_11575.
* D-Glucarate <=> 2-Dehydro-3-deoxy-D-glucarate. D-Glucarate <=> 2-Dehydro-3-deoxy-D-glucarate + H2O (R08056, EC 4.2.1.40). Catalysed by glucarate dehydratase: gudD.
* L-Arabinonate <=> 2-Dehydro-3-deoxy-L-arabinonate. L-Arabinonate <=> 2-Dehydro-3-deoxy-L-arabinonate + H2O (R02522, EC 4.2.1.25). Catalysed by L-arabonate dehydrase: AYR47_18570.
* O-Succinyl-L-homoserine <=> L-Homocysteine. O-Succinyl-L-homoserine + Hydrogen sulfide <=> L-Homocysteine + Succinate (R01288, EC 2.5.1.-). Catalysed by O-succinylhomoserine sulfhydrylase: AYR47_27465.
* Toluate <=> cis-1,2-Dihydroxy-4-methylcyclohexa-3,5-diene-1-carboxylate. Toluate + Oxygen + NADPH + H+ <=> cis-1,2-Dihydroxy-4-methylcyclohexa-3,5-diene-1-carboxylate + NADP+ (R05291, EC 1.14.12.-). Catalysed by benzoate/toluate 1,2-dioxygenase subunit alpha: AYR47_21830; benzoate/toluate 1,2-dioxygenase subunit beta: AYR47_21835; benzoate/toluate 1,2-dioxygenase reductase component: AYR47_21840.
* cis-1,2-Dihydroxy-4-methylcyclohexa-3,5-diene-1-carboxylate <=> 4-Methylcatechol. cis-1,2-Dihydroxy-4-methylcyclohexa-3,5-diene-1-carboxylate + NADP+ <=> 4-Methylcatechol + CO2 + NADPH + H+ (R05293, EC 1.3.1.67). Catalysed by dihydroxycyclohexadiene carboxylate dehydrogenase: benD.
* (Indol-3-yl)acetamide <=> Indole-3-acetate. (Indol-3-yl)acetamide + H2O <=> Indole-3-acetate + Ammonia (R03096, EC 3.5.1.4). Catalysed by amidase: AYR47_23735.
* 3-Indoleacetonitrile <=> Indole-3-acetate. 3-Indoleacetonitrile + 2 H2O <=> Indole-3-acetate + Ammonia (R03093, EC 3.5.5.1). Catalysed by nitrilase: AYR47_20845.
* 4-Hydroxybenzoyl-CoA <=> 4-Hydroxybenzoate. 4-Hydroxybenzoyl-CoA + H2O <=> 4-Hydroxybenzoate + CoA (R01301, EC 3.1.2.23). Catalysed by 4-hydroxybenzoyl-CoA thioesterase: AYR47_00485.
* 3,4-Dihydroxyphenylacetaldehyde <=> 3,4-Dihydroxyphenylacetate. 3,4-Dihydroxyphenylacetaldehyde + NAD+ + H2O <=> 3,4-Dihydroxyphenylacetate + NADH + H+ (R03300, EC 1.2.1.39). Catalysed by phenylacetaldehyde dehydrogenase: AYR47_26875.
* L-Formylkynurenine <=> Formylanthranilate. L-Formylkynurenine + H2O <=> Formylanthranilate + L-Alanine (R03936, EC 3.7.1.3). Catalysed by kynureninase: AYR47_01825.
* Formylanthranilate <=> Anthranilate. Formylanthranilate + H2O <=> Formate + Anthranilate (R00988, EC 3.5.1.9). Catalysed by arylformamidase: AYR47_01885.
* Anthranilate <=> L-Kynurenine. L-Kynurenine + H2O <=> Anthranilate + L-Alanine (R00987, EC 3.7.1.3). Catalysed by kynureninase: AYR47_01825.
* 3-Hydroxyanthranilate <=> Cinnavalininate. 2 3-Hydroxyanthranilate + 4 Oxygen <=> Cinnavalininate + 2 Superoxide + 2 Hydrogen peroxide + 2 H+ (R02670, EC 1.11.1.6). Catalysed by catalase: AYR47_02770, AYR47_03630, katE (AYR47_07430), AYR47_25770, AYR47_26330.
* Nicotinate D-ribonucleotide <=> Nicotinate. Nicotinate D-ribonucleotide + Diphosphate + ADP + Orthophosphate <=> Nicotinate + 5-Phospho-alpha-D-ribose 1-diphosphate + ATP + H2O + H+ (R01724, EC 6.3.4.21). Catalysed by nicotinate phosphoribosyltransferase: AYR47_09925, AYR47_19080.
* Nicotinate <=> Nicotinamide. Nicotinamide + H2O <=> Nicotinate + Ammonia (R01268, EC 3.5.1.19). Catalysed by nicotinamidase/pyrazinamidase: AYR47_19075.
* Nicotinate D-ribonucleotide <=> Deamino-NAD+. Deamino-NAD+ + H2O <=> AMP + Nicotinate D-ribonucleotide (R03004, EC 3.6.1.22, 3.6.1.9). Catalysed by NAD+ diphosphatase: AYR47_21230; nucleoside triphosphate diphosphatase: AYR47_29205.
* Nicotinate D-ribonucleotide <=> Nicotinate D-ribonucleoside. Nicotinate D-ribonucleotide + H2O <=> Nicotinate D-ribonucleoside + Orthophosphate (R03346, EC 3.1.3.5). Catalysed by 5'-nucleotidase: AYR47_15720; 5'/3'-nucleotidase: AYR47_13695.
* NAD+ <=> NADP+. ATP + NAD+ <=> ADP + NADP+ (R00104, EC 2.7.1.23). Catalysed by NAD+ kinase: ppnK (AYR47_20210).
* NAD+ <=> NADP+. NADPH + NAD+ <=> NADP+ + NADH (R00112, EC 1.6.1.1). Catalysed by NAD(P) transhydrogenase: AYR47_15100.
* NAD+ <=> NADP+. NADPH + NAD+ + H+ <=> NADP+ + NADH + H+ (R13176, EC 7.1.1.1). Catalysed by proton-translocating NAD(P)+ transhydrogenase subunit alpha: AYR47_07625, AYR47_07630; proton-translocating NAD(P)+ transhydrogenase subunit beta: AYR47_07620.
* dGDP <=> dGTP. dGTP + Pyruvate <=> dGDP + Phosphoenolpyruvate (R01858, EC 2.7.1.40). Catalysed by pyruvate kinase: AYR47_00660, AYR47_16145.
* dGDP <=> dGMP. ATP + dGMP <=> ADP + dGDP (R02090, EC 2.7.4.8). Catalysed by guanylate kinase: AYR47_06125.
* dCDP <=> dCMP. ATP + dCMP <=> ADP + dCDP (R01665, EC 2.7.4.25). Catalysed by CMP/dCMP kinase: AYR47_15390.
* 4-Methyl-2-oxopentanoate <=> L-Leucine. L-Leucine + H2O + NAD+ <=> 4-Methyl-2-oxopentanoate + Ammonia + NADH + H+ (R01088, EC 1.4.1.9). Catalysed by leucine dehydrogenase: AYR47_12440.
* Links Enzyme N6-(lipoyl)lysine + 4-Methyl-2-oxopentanoate and [Dihydrolipoyllysine-residue (2-methylpropanoyl)transferase] S-(3-methylbutanoyl)dihydrolipoyllysine. 4-Methyl-2-oxopentanoate + Enzyme N6-(lipoyl)lysine <=> [Dihydrolipoyllysine-residue (2-methylpropanoyl)transferase] S-(3-methylbutanoyl)dihydrolipoyllysine + CO2 (R01702, EC 1.2.4.4). Catalysed by 2-oxoisovalerate dehydrogenase E1 component subunit alpha: AYR47_17595.
* GDP-mannose <=> GDP-D-mannuronate. GDP-mannose + H2O + 2 NAD+ <=> GDP-D-mannuronate + 2 NADH + 2 H+ (R00880, EC 1.1.1.132). Catalysed by GDP-mannose 6-dehydrogenase: AYR47_12230.
* GDP-D-mannuronate <=> (beta-D-Mannuronate)n. GDP-D-mannuronate + (beta-D-Mannuronate)n <=> (beta-D-Mannuronate)n + GDP (R08692, EC 2.4.1.33). Catalysed by mannuronan synthase: AYR47_12225.
* (beta-D-Mannuronate)n <=> (Alginate)n (R08693, EC 5.1.3.37). Catalysed by mannuronan 5-epimerase: AYR47_12205.
* (Alginate)n <=> Oligouronide with 4-deoxy-alpha-L-erythro-hex-4-enopyranuronosyl group (R03706, EC 4.2.2.3). Catalysed by poly(beta-D-mannuronate) lyase: algL (AYR47_12195).
* L-Alanine <=> D-Alanine (R00401, EC 5.1.1.1). Catalysed by alanine racemase: alr (AYR47_05990).
* (1R,6S)-1,6-Dihydroxycyclohexa-2,4-diene-1-carboxylate <=> Benzoate. Benzoate + NADPH + H+ + Oxygen <=> (1R,6S)-1,6-Dihydroxycyclohexa-2,4-diene-1-carboxylate + NADP+ (R05622, EC 1.14.12.10). Catalysed by benzoate/toluate 1,2-dioxygenase subunit alpha: AYR47_21830; benzoate/toluate 1,2-dioxygenase subunit beta: AYR47_21835; benzoate/toluate 1,2-dioxygenase reductase component: AYR47_21840.
* L-Citrulline <=> L-Arginine. L-Arginine + H2O <=> L-Citrulline + Ammonia (R00552, EC 3.5.3.6). Catalysed by arginine deiminase: AYR47_31290.
* 4-Guanidinobutanamide <=> 4-Guanidinobutanoate. 4-Guanidinobutanamide + H2O <=> 4-Guanidinobutanoate + Ammonia (R03180, EC 3.5.1.4). Catalysed by amidase: AYR47_23735.
* 4-Guanidinobutanoate <=> 4-Aminobutanoate. 4-Guanidinobutanoate + H2O <=> 4-Aminobutanoate + Urea (R01990, EC 3.5.3.7). Catalysed by guanidinobutyrase: AYR47_29235.
* L-Arginine <=> D-Arginine (R00567, EC 5.1.1.10). Catalysed by amino-acid racemase: AYR47_22665.
* 5-Guanidino-2-oxopentanoate <=> 4-Guanidinobutanal. 5-Guanidino-2-oxopentanoate <=> 4-Guanidinobutanal + CO2 (R03178, EC 4.1.1.75). Catalysed by 5-guanidino-2-oxopentanoate decarboxylase: AYR47_18015.
* 4-Guanidinobutanal <=> 4-Guanidinobutanoate. 4-Guanidinobutanal + NAD+ + H2O <=> 4-Guanidinobutanoate + NADH + H+ (R03177, EC 1.2.1.54). Catalysed by 4-guanidinobutyraldehyde dehydrogenase / NAD-dependent aldehyde dehydrogenase: AYR47_06040.
* Indole <=> L-Tryptophan. L-Serine + Indole <=> L-Tryptophan + H2O (R00674, EC 4.2.1.20). Catalysed by tryptophan synthase alpha chain: trpA; tryptophan synthase beta chain: AYR47_07250.
* 3-Dehydroshikimate <=> Shikimate. Shikimate + PQQ <=> 3-Dehydroshikimate + PQQH2 (R02415, EC 1.1.5.8). Catalysed by quinate dehydrogenase (quinone): AYR47_18485.
* 3-Dehydroshikimate <=> Shikimate. Shikimate + NAD+ <=> 3-Dehydroshikimate + NADH + H+ (R06847, EC 1.1.1.24). Catalysed by quinate/shikimate dehydrogenase (NAD+): AYR47_02890.
* Pyridoxal phosphate <=> Pyridoxamine phosphate. Pyridoxamine phosphate + H2O + Oxygen <=> Pyridoxal phosphate + Ammonia + Hydrogen peroxide (R00277, EC 1.4.3.5). Catalysed by pyridoxamine 5'-phosphate oxidase: AYR47_13895.
* Pyridoxamine phosphate <=> Pyridoxamine. ATP + Pyridoxamine <=> ADP + Pyridoxamine phosphate (R02493, EC 2.7.1.35). Catalysed by pyridoxine kinase: AYR47_06575.
* D-Glucono-1,5-lactone <=> beta-D-Glucose. beta-D-Glucose + NAD+ <=> D-Glucono-1,5-lactone + NADH + H+ (R01520, EC 1.1.1.47). Catalysed by glucose 1-dehydrogenase: AYR47_17140.
* D-Glucono-1,5-lactone <=> beta-D-Glucose. beta-D-Glucose + NADP+ <=> D-Glucono-1,5-lactone + NADPH + H+ (R01521, EC 1.1.1.47). Catalysed by glucose 1-dehydrogenase: AYR47_17140.
* D-Gluconic acid <=> 6-Phospho-D-gluconate. ATP + D-Gluconic acid <=> ADP + 6-Phospho-D-gluconate (R01737, EC 2.7.1.12). Catalysed by gluconokinase: AYR47_30900.
* O-Phospho-L-serine <=> L-Cysteine. O-Phospho-L-serine + Hydrogen sulfide <=> L-Cysteine + Orthophosphate (R07274, EC 2.5.1.47). Catalysed by cysteine synthase: AYR47_13910, AYR47_14965, AYR47_29910.
* Tryptamine <=> Indole-3-acetaldehyde. Tryptamine + H2O + Oxygen <=> Indole-3-acetaldehyde + Ammonia + Hydrogen peroxide (R02173, EC 1.4.3.4). Catalysed by monoamine oxidase: AYR47_27090.
* Thymine <=> Thymidine. Thymidine + Orthophosphate <=> Thymine + 2-Deoxy-D-ribose 1-phosphate (R01570, EC 2.4.2.2). Catalysed by purine/pyrimidine-nucleoside phosphorylase: AYR47_28680.
* dTTP <=> dTMP. dTTP + H2O <=> dTMP + Diphosphate (R11323, EC 3.6.1.9). Catalysed by nucleoside triphosphate diphosphatase: AYR47_29205.
* dTMP <=> Thymine. dTMP + H2O <=> Thymine + 2-Deoxy-D-ribose 1-phosphate (R12956, EC 3.2.2.10). Catalysed by pyrimidine/purine-5'-nucleotide nucleosidase: AYR47_15245.
* Thymidine <=> dTMP. dTMP + H2O <=> Thymidine + Orthophosphate (R01569, EC 3.1.3.5). Catalysed by 5'-nucleotidase: AYR47_15720; 5'/3'-nucleotidase: AYR47_13695.
* 7,8-Diaminononanoate <=> 8-Amino-7-(carboxyamino)nonanoate. 7,8-Diaminononanoate + CO2 <=> 8-Amino-7-(carboxyamino)nonanoate (R12933, EC 6.3.3.3). Catalysed by dethiobiotin synthetase: AYR47_04240.
* 3-Hydroxypimeloyl-CoA <=> 3-Oxopimeloyl-CoA. 3-Hydroxypimeloyl-CoA + NAD+ <=> 3-Oxopimeloyl-CoA + NADH + H+ (R05305, EC 1.1.1.35). Catalysed by 3-hydroxyacyl-CoA dehydrogenase / enoyl-CoA hydratase / 3-hydroxybutyryl-CoA epimerase: AYR47_30105; 3-hydroxyacyl-CoA dehydrogenase / enoyl-CoA hydratase / 3-hydroxybutyryl-CoA epimerase / enoyl-CoA isomerase: fadB.
* 3-Oxopimeloyl-CoA <=> Glutaryl-CoA. 3-Oxopimeloyl-CoA + CoA <=> Glutaryl-CoA + Acetyl-CoA (R05586, EC 2.3.1.16). Catalysed by acetyl-CoA acyltransferase: fadA, AYR47_28295.
* Biotin <=> Biotinyl-5'-AMP. ATP + Biotin <=> Diphosphate + Biotinyl-5'-AMP (R01074, EC 6.3.4.15). Catalysed by BirA family transcriptional regulator, biotin operon repressor / biotin---[acetyl-CoA-carboxylase] ligase: AYR47_03855.
* Biotinyl-5'-AMP <=> Holo-[carboxylase]. Biotinyl-5'-AMP + Apo-[carboxylase] <=> AMP + Holo-[carboxylase] (R05145, EC 6.3.4.15). Catalysed by BirA family transcriptional regulator, biotin operon repressor / biotin---[acetyl-CoA-carboxylase] ligase: AYR47_03855.
* (S)-Allantoin <=> (R)(-)-Allantoin (R03925, EC 5.1.99.3). Catalysed by allantoin racemase: AYR47_29990.
* (S)-Ureidoglycolate <=> Urea. (S)-Ureidoglycolate <=> Glyoxylate + Urea (R00776, EC 4.3.2.3). Catalysed by ureidoglycolate lyase: AYR47_28510.
* Urea <=> HCO3-. Urea + 2 H2O <=> HCO3- + 2 Ammonia (R13420, EC 3.5.1.5). Catalysed by urease subunit alpha: ureC (AYR47_10080); urease subunit beta: ureB (AYR47_10085); urease subunit gamma: ureA (AYR47_10100).
* HCO3- <=> CO2. HCO3- + H+ <=> CO2 + H2O (R10092, EC 4.2.1.1). Catalysed by carbonic anhydrase: AYR47_07350, AYR47_10645, AYR47_14825.
* alpha-Maltose 1-phosphate <=> Amylose. alpha-Maltose 1-phosphate + Amylose(n) <=> Orthophosphate + Amylose(n+2) (R09994, EC 2.4.99.16). Catalysed by starch synthase (maltosyl-transferring): AYR47_21145.
* Starch <=> Dextrin. Starch <=> Dextrin + Maltose (R02112, EC 3.2.1.1). Catalysed by maltose alpha-D-glucosyltransferase / alpha-amylase: AYR47_21150.
* Maltodextrin <=> Maltose. Maltodextrin + H2O <=> Maltose (R11262, EC 3.2.1.1). Catalysed by maltose alpha-D-glucosyltransferase / alpha-amylase: AYR47_21150.
* Maltose <=> alpha,alpha-Trehalose (R01557, EC 5.4.99.16). Catalysed by maltose alpha-D-glucosyltransferase / alpha-amylase: AYR47_21150.
* Maltose <=> D-Glucose. Amylose + n D-Glucose <=> n Maltose (R05196, EC 2.4.1.25). Catalysed by 4-alpha-glucanotransferase: AYR47_23330.
* S-Adenosyl-L-homocysteine <=> S-Inosyl-L-homocysteine. S-Adenosyl-L-homocysteine + H2O <=> S-Inosyl-L-homocysteine + Ammonia (R00193, EC 3.5.4.28). Catalysed by 5-methylthioadenosine/S-adenosylhomocysteine deaminase: AYR47_15355.
* Tetrahydrobiopterin <=> 4a-Hydroxytetrahydrobiopterin. L-Phenylalanine + Tetrahydrobiopterin + Oxygen <=> L-Tyrosine + 4a-Hydroxytetrahydrobiopterin (R07211, EC 1.14.16.1). Catalysed by phenylalanine-4-hydroxylase: phhA.
* 4a-Hydroxytetrahydrobiopterin <=> Dihydrobiopterin. 4a-Hydroxytetrahydrobiopterin <=> Dihydrobiopterin + H2O (R04734, EC 4.2.1.96). Catalysed by 4a-hydroxytetrahydrobiopterin dehydratase: phhB (AYR47_28995).
* Tetrahydrobiopterin <=> 7,8-Dihydrobiopterin. Tetrahydrobiopterin + NADP+ <=> 7,8-Dihydrobiopterin + NADPH + H+ (R11765, EC 1.5.1.3). Catalysed by dihydrofolate reductase: AYR47_05195.
* L-Ornithine <=> L-Proline. L-Ornithine <=> L-Proline + Ammonia (R00671, EC 4.3.1.12). Catalysed by ornithine cyclodeaminase: AYR47_17555.
* O-Acetyl-L-serine <=> S-Sulfo-L-cysteine. O-Acetyl-L-serine + Thiosulfate <=> S-Sulfo-L-cysteine + Acetate (R03132, EC 2.5.1.144). Catalysed by S-sulfo-L-cysteine synthase (O-acetyl-L-serine-dependent): AYR47_29220.
* Naringenin <=> Naringenin 7-O-beta-D-glucoside. Naringenin 7-O-beta-D-glucoside + H2O <=> Naringenin + beta-D-Glucose (R13081, EC 3.2.1.21). Catalysed by beta-glucosidase: AYR47_14235.
* Tyramine <=> 4-Hydroxyphenylacetaldehyde. Tyramine + H2O + Oxygen <=> 4-Hydroxyphenylacetaldehyde + Ammonia + Hydrogen peroxide (R02382, EC 1.4.3.4). Catalysed by monoamine oxidase: AYR47_27090.
* (S)-4-Hydroxymandelonitrile <=> Dhurrin. Dhurrin + H2O <=> (S)-4-Hydroxymandelonitrile + beta-D-Glucose (R10035, EC 3.2.1.21). Catalysed by beta-glucosidase: AYR47_14235.
* Galactosylceramide <=> Sulfatide. Sulfatide + H2O <=> Galactosylceramide + Sulfate (R04856, EC 3.1.6.1). Catalysed by arylsulfatase: AYR47_22630.
* Reduced FMN <=> FMN. Reduced FMN + NADP+ <=> FMN + NADPH + H+ (R05706, EC 1.5.1.38). Catalysed by FMN reductase: AYR47_05470, AYR47_16875.
* Reduced FMN <=> Dimethylbenzimidazole. Reduced FMN + Oxygen <=> Dimethylbenzimidazole + D-Erythrose 4-phosphate + H2O (R09083, EC 1.13.11.79). Catalysed by 5,6-dimethylbenzimidazole synthase: AYR47_29140.
* Reduced FMN <=> Prenylated FMNH2. Dimethylallyl phosphate + Reduced FMN <=> Prenylated FMNH2 + Orthophosphate (R11225, EC 2.5.1.129). Catalysed by flavin prenyltransferase: AYR47_03275.
* 2-Hydroxyhepta-2,4-dienedioate <=> 2,4-Dihydroxyhept-2-enedioate. 2-Hydroxyhepta-2,4-dienedioate + H2O <=> 2,4-Dihydroxyhept-2-enedioate (R06897, EC 4.2.1.-). Catalysed by 2-oxo-hept-3-ene-1,7-dioate hydratase: AYR47_26805.
* 2-Oxohept-3-enedioate <=> 2,4-Dihydroxyhept-2-enedioate. 2-Oxohept-3-enedioate + H2O <=> 2,4-Dihydroxyhept-2-enedioate (R04132, EC 4.2.1.-). Catalysed by 2-oxo-hept-3-ene-1,7-dioate hydratase: AYR47_26805.
* L-Ribulose 5-phosphate <=> L-Ribulose. ATP + L-Ribulose <=> ADP + L-Ribulose 5-phosphate (R02439, EC 2.7.1.16). Catalysed by ribulokinase: AYR47_26645.
* Formaldehyde <=> Formate. Formaldehyde + NAD+ + H2O <=> Formate + NADH + H+ (R00604, EC 1.2.1.46). Catalysed by glutathione-independent formaldehyde dehydrogenase: AYR47_04400.
* S-(Hydroxymethyl)glutathione <=> S-Formylglutathione. S-(Hydroxymethyl)glutathione + NAD+ <=> S-Formylglutathione + NADH + H+ (R06983, EC 1.1.1.284). Catalysed by S-(hydroxymethyl)glutathione dehydrogenase / alcohol dehydrogenase: AYR47_13675.
* S-Formylglutathione <=> Formate. S-Formylglutathione + H2O <=> Formate + Glutathione (R00527, EC 3.1.2.12). Catalysed by S-formylglutathione hydrolase: AYR47_13680.
* 5,6,7,8-Tetrahydromethanopterin + Formaldehyde <=> 5,10-Methylenetetrahydromethanopterin. 5,6,7,8-Tetrahydromethanopterin + Formaldehyde <=> 5,10-Methylenetetrahydromethanopterin + H2O (R08058, EC 4.2.1.147). Catalysed by 5,6,7,8-tetrahydromethanopterin hydro-lyase: AYR47_21265.
* D-Galacturonate <=> D-Galactaro-1,5-lactone. D-Galacturonate + NAD+ <=> D-Galactaro-1,5-lactone + NADH + H+ (R10841, EC 1.1.1.203). Catalysed by uronate dehydrogenase: AYR47_17475.
* Molybdoenzyme molybdenum cofactor <=> Guanylyl molybdenum cofactor. Molybdoenzyme molybdenum cofactor + GTP <=> Guanylyl molybdenum cofactor + Diphosphate (R11581, EC 2.7.7.77). Catalysed by molybdenum cofactor guanylyltransferase: AYR47_15935.
* Molybdoenzyme molybdenum cofactor <=> Cytidylyl molybdenum cofactor. Molybdoenzyme molybdenum cofactor + CTP <=> Cytidylyl molybdenum cofactor + Diphosphate (R11582, EC 2.7.7.76). Catalysed by molybdenum cofactor cytidylyltransferase: AYR47_30375.
* Dopamine <=> 3,4-Dihydroxyphenylacetaldehyde. Dopamine + H2O + Oxygen <=> 3,4-Dihydroxyphenylacetaldehyde + Ammonia + Hydrogen peroxide (R04300, EC 1.4.3.4). Catalysed by monoamine oxidase: AYR47_27090.
* 3-Methoxytyramine <=> 3-Methoxy-4-hydroxyphenylacetaldehyde. 3-Methoxytyramine + H2O + Oxygen <=> 3-Methoxy-4-hydroxyphenylacetaldehyde + Hydrogen peroxide + Ammonia (R04890, EC 1.4.3.4). Catalysed by monoamine oxidase: AYR47_27090.
* 5-Oxoproline <=> L-Glutamate. ATP + 5-Oxoproline + 2 H2O <=> ADP + Orthophosphate + L-Glutamate (R00251, EC 3.5.2.9). Catalysed by 5-oxoprolinase (ATP-hydrolysing) subunit A: AYR47_14935, AYR47_30815; 5-oxoprolinase (ATP-hydrolysing) subunit B: AYR47_14940; 5-oxoprolinase (ATP-hydrolysing) subunit C: AYR47_14945.
* Propanoate <=> Propanoyl-CoA. ATP + Propanoate + CoA <=> ADP + Orthophosphate + Propanoyl-CoA (R00920, EC 6.2.1.13). Catalysed by acetate---CoA ligase (ADP-forming): AYR47_18010.
* Propanoate <=> Propanoyl-CoA. ATP + Propanoate + CoA <=> AMP + Diphosphate + Propanoyl-CoA (R00925, EC 6.2.1.1). Catalysed by acetyl-CoA synthetase: AYR47_02115, AYR47_18355, AYR47_30625.
* myo-Inositol 4-phosphate <=> myo-Inositol. myo-Inositol 4-phosphate + H2O <=> myo-Inositol + Orthophosphate (R01186, EC 3.1.3.25). Catalysed by myo-inositol-1(or 4)-monophosphatase: AYR47_01275.
* Glycerone <=> Glycerone phosphate. Phosphoenolpyruvate + Glycerone <=> Pyruvate + Glycerone phosphate (R01012, EC 2.7.1.121). Catalysed by phosphoenolpyruvate---glycerone phosphotransferase subunit DhaK: AYR47_18455; phosphoenolpyruvate---glycerone phosphotransferase subunit DhaL: AYR47_18450.
* Agmatine <=> N-Carbamoylputrescine. Agmatine + H2O <=> N-Carbamoylputrescine + Ammonia (R01416, EC 3.5.3.12). Catalysed by agmatine deiminase: AYR47_08515, AYR47_18640, AYR47_18655.
* N-Carbamoylputrescine <=> Putrescine. N-Carbamoylputrescine + H2O <=> Putrescine + CO2 + Ammonia (R01152, EC 3.5.1.53). Catalysed by N-carbamoylputrescine amidase: AYR47_18645.
* 4-Aminobutyraldehyde <=> 4-Aminobutanoate. 4-Aminobutyraldehyde + NAD+ + H2O <=> 4-Aminobutanoate + NADH + H+ (R02549, EC 1.2.1.19, 1.2.1.-). Catalysed by aminobutyraldehyde dehydrogenase: AYR47_13260, AYR47_13285; 4-guanidinobutyraldehyde dehydrogenase / NAD-dependent aldehyde dehydrogenase: AYR47_06040.
* Putrescine <=> 4-Aminobutyraldehyde. Putrescine + Pyruvate <=> 4-Aminobutyraldehyde + L-Alanine (R08714, EC 2.6.1.113). Catalysed by putrescine---pyruvate transaminase: AYR47_05420.
* Carboxyspermidine <=> Spermidine. Carboxyspermidine <=> Spermidine + CO2 (R09081, EC 4.1.1.96). Catalysed by carboxynorspermidine decarboxylase: AYR47_24960.
* Spermidine <=> 1,3-Diaminopropane + 4-Aminobutyraldehyde. Spermidine + Oxygen + H2O <=> 1,3-Diaminopropane + 4-Aminobutyraldehyde + Hydrogen peroxide (R01914, EC 1.5.99.6). Catalysed by spermidine dehydrogenase: AYR47_13255.
* Spermidine <=> 1,3-Diaminopropane + 4-Aminobutyraldehyde. Spermidine + Acceptor + H2O <=> 1,3-Diaminopropane + 4-Aminobutyraldehyde + Reduced acceptor (R01915, EC 1.5.99.6). Catalysed by spermidine dehydrogenase: AYR47_13255.
* 5-Hydroxy-N-formylkynurenine <=> 5-Hydroxykynurenine. 5-Hydroxy-N-formylkynurenine + H2O <=> 5-Hydroxykynurenine + Formate (R04911, EC 3.5.1.9). Catalysed by arylformamidase: AYR47_01885.
* L-Noradrenaline <=> 3,4-Dihydroxymandelaldehyde. L-Noradrenaline + H2O + Oxygen <=> 3,4-Dihydroxymandelaldehyde + Ammonia + Hydrogen peroxide (R02532, EC 1.4.3.4). Catalysed by monoamine oxidase: AYR47_27090.
* 3,4-Dihydroxymandelaldehyde <=> L-Adrenaline. L-Adrenaline + H2O + Oxygen <=> 3,4-Dihydroxymandelaldehyde + Methylamine + Hydrogen peroxide (R02919, EC 1.4.3.4). Catalysed by monoamine oxidase: AYR47_27090.
* L-Metanephrine <=> 3-Methoxy-4-hydroxyphenylglycolaldehyde. L-Metanephrine + H2O + Oxygen <=> 3-Methoxy-4-hydroxyphenylglycolaldehyde + Hydrogen peroxide + Methylamine (R04894, EC 1.4.3.4). Catalysed by monoamine oxidase: AYR47_27090.
* 3,4-Dihydroxymandelaldehyde <=> 3,4-Dihydroxyphenylethyleneglycol. 3,4-Dihydroxyphenylethyleneglycol + NAD+ <=> 3,4-Dihydroxymandelaldehyde + NADH + H+ (R04880, EC 1.1.1.1). Catalysed by S-(hydroxymethyl)glutathione dehydrogenase / alcohol dehydrogenase: AYR47_13675; alcohol dehydrogenase: AYR47_14300.
* L-Normetanephrine <=> 3-Methoxy-4-hydroxyphenylglycolaldehyde. L-Normetanephrine + H2O + Oxygen <=> 3-Methoxy-4-hydroxyphenylglycolaldehyde + Ammonia + Hydrogen peroxide (R04893, EC 1.4.3.4). Catalysed by monoamine oxidase: AYR47_27090.
* Creatinine <=> Creatine. Creatinine + H2O <=> Creatine (R01884, EC 3.5.2.10). Catalysed by creatinine amidohydrolase: AYR47_24845.
* Creatinine <=> N-Methylhydantoin. Creatinine + H2O <=> N-Methylhydantoin + Ammonia (R02922, EC 3.5.4.21). Catalysed by cytosine/creatinine deaminase: AYR47_17245.
* N-Methylhydantoin <=> N-Carbamoylsarcosine. ATP + N-Methylhydantoin + 2 H2O <=> ADP + Orthophosphate + N-Carbamoylsarcosine (R03187, EC 3.5.2.14). Catalysed by N-methylhydantoinase A: AYR47_23140; N-methylhydantoinase B: AYR47_23145.
* L-Glutamate 5-semialdehyde <=> L-Glutamate. L-Glutamate 5-semialdehyde + NAD+ + H2O <=> L-Glutamate + NADH + H+ (R00245, EC 1.2.1.88). Catalysed by RHH-type transcriptional regulator, proline utilization regulon repressor / proline dehydrogenase / delta 1-pyrroline-5-carboxylate dehydrogenase: putA.
* 3'-Phosphoadenylyl sulfate <=> Adenylyl sulfate. 3'-Phosphoadenylyl sulfate + H2O <=> Adenylyl sulfate + Orthophosphate (R00508, EC 3.1.3.7). Catalysed by 3'(2'), 5'-bisphosphate nucleotidase: AYR47_08470.
* Parapyruvate <=> Pyruvate. Parapyruvate <=> 2 Pyruvate (R00008, EC 4.1.3.17). Catalysed by 4-hydroxy-4-methyl-2-oxoglutarate aldolase: AYR47_24690, AYR47_28135.
* Galactitol <=> D-Tagatose. Galactitol + NAD+ <=> D-Tagatose + NADH + H+ (R02928, EC 1.1.1.16). Catalysed by galactitol 2-dehydrogenase / sorbitol dehydrogenase: AYR47_19065.
* sn-Glycerol 3-phosphate <=> Glycerone phosphate. sn-Glycerol 3-phosphate + NAD+ <=> Glycerone phosphate + NADH + H+ (R00842, EC 1.1.1.94). Catalysed by glycerol-3-phosphate dehydrogenase (NAD(P)+): AYR47_16360.
* sn-Glycerol 3-phosphate <=> Glycerone phosphate. sn-Glycerol 3-phosphate + NADP+ <=> Glycerone phosphate + NADPH + H+ (R00844, EC 1.1.1.94). Catalysed by glycerol-3-phosphate dehydrogenase (NAD(P)+): AYR47_16360.
* sn-Glycerol 3-phosphate <=> Glycerol. ATP + Glycerol <=> ADP + sn-Glycerol 3-phosphate (R00847, EC 2.7.1.30). Catalysed by glycerol kinase: glpK (AYR47_13000).
* sn-Glycerol 3-phosphate <=> Glycerone phosphate. sn-Glycerol 3-phosphate + FAD <=> Glycerone phosphate + FADH2 (R00848, EC 1.1.5.3). Catalysed by glycerol-3-phosphate dehydrogenase: glpD (AYR47_12990).
* sn-Glycerol 3-phosphate <=> 1-Acyl-sn-glycerol 3-phosphate. Acyl phosphate + sn-Glycerol 3-phosphate <=> 1-Acyl-sn-glycerol 3-phosphate + Orthophosphate (R12241, EC 2.3.1.275). Catalysed by acyl phosphate:glycerol-3-phosphate acyltransferase: AYR47_04120.
* 1,2-Diacyl-sn-glycerol <=> Phosphatidate. ATP + 1,2-Diacyl-sn-glycerol <=> ADP + Phosphatidate (R02240, EC 2.7.1.107). Catalysed by diacylglycerol kinase (ATP): AYR47_13180.
* N-Acetyl-D-glucosamine 6-phosphate <=> D-Glucosamine 6-phosphate. N-Acetyl-D-glucosamine 6-phosphate + H2O <=> D-Glucosamine 6-phosphate + Acetate (R02059, EC 3.5.1.25). Catalysed by N-acetylglucosamine-6-phosphate deacetylase: AYR47_01040.
* 3-(Methylthio)propanoate <=> 1,2-Dihydroxy-5-(methylthio)pent-1-en-3-one. 1,2-Dihydroxy-5-(methylthio)pent-1-en-3-one + Oxygen <=> 3-(Methylthio)propanoate + Formate + CO (R07363, EC 1.13.11.53). Catalysed by 1,2-dihydroxy-3-keto-5-methylthiopentene dioxygenase: AYR47_28385.
* Phytic acid <=> D-myo-Inositol 1,2,4,5,6-pentakisphosphate. Phytic acid + H2O <=> D-myo-Inositol 1,2,4,5,6-pentakisphosphate + Orthophosphate (R03371, EC 3.1.3.8). Catalysed by 3-phytase: AYR47_19315.
* Ethanolamine <=> Acetaldehyde. Ethanolamine <=> Acetaldehyde + Ammonia (R00749, EC 4.3.1.7). Catalysed by ethanolamine ammonia-lyase large subunit: AYR47_03300; ethanolamine ammonia-lyase small subunit: AYR47_03305.
* CDP-diacylglycerol <=> Phosphatidylglycerophosphate. CDP-diacylglycerol + sn-Glycerol 3-phosphate <=> CMP + Phosphatidylglycerophosphate (R01801, EC 2.7.8.5). Catalysed by CDP-diacylglycerol---glycerol-3-phosphate 3-phosphatidyltransferase: AYR47_18080.
* Cardiolipin <=> Phosphatidylglycerol. Phosphatidylglycerol + Phosphatidylethanolamine <=> Cardiolipin + Ethanolamine (R11062, EC 2.7.8.-). Catalysed by cardiolipin synthase C: AYR47_06030.
* D-Glucose 6-phosphate <=> D-Glucose. ATP + D-Glucose <=> ADP + D-Glucose 6-phosphate (R00299, EC 2.7.1.2). Catalysed by glucokinase: AYR47_00725.
* D-Glucose 6-phosphate <=> D-Fructose 6-phosphate (R00771, EC 5.3.1.9). Catalysed by glucose-6-phosphate isomerase: AYR47_02110.
* Glutathione <=> Cys-Gly. Glutathione + H2O <=> Cys-Gly + L-Glutamate (R00494, EC 3.4.19.13). Catalysed by gamma-glutamyltranspeptidase / glutathione hydrolase: AYR47_10785, ggt (AYR47_21645), AYR47_27215.
* Cys-Gly <=> Glycine + L-Cysteine. Cys-Gly + H2O <=> L-Cysteine + Glycine (R00899, EC 3.4.11.1, 3.4.11.2). Catalysed by leucyl aminopeptidase: AYR47_12570; aminopeptidase N: pepN (AYR47_20245).
* Glutathione <=> (5-L-Glutamyl)-L-amino acid. Glutathione + L-Amino acid <=> Cys-Gly + (5-L-Glutamyl)-L-amino acid (R01262, EC 2.3.2.2). Catalysed by gamma-glutamyltranspeptidase / glutathione hydrolase: AYR47_10785, ggt, AYR47_27215.
* Glutathione <=> R-S-Glutathione. RX + Glutathione <=> Halide + R-S-Glutathione (R03522, EC 2.5.1.18). Catalysed by glutathione S-transferase: AYR47_05860, AYR47_16580, AYR47_24045, AYR47_24880, AYR47_26905, AYR47_27870, AYR47_28460, AYR47_30915, AYR47_30945.
* R-S-Glutathione <=> R-S-Cysteinylglycine. R-S-Glutathione + H2O <=> R-S-Cysteinylglycine + L-Glutamate (R03916, EC 2.3.2.2). Catalysed by gamma-glutamyltranspeptidase / glutathione hydrolase: AYR47_10785, ggt, AYR47_27215.
* R-S-Cysteinylglycine <=> S-Substituted L-cysteine. R-S-Cysteinylglycine + H2O <=> S-Substituted L-cysteine + Glycine (R04951, EC 3.4.11.1, 3.4.11.2). Catalysed by leucyl aminopeptidase: AYR47_12570; aminopeptidase N: pepN.
* Glutathione disulfide <=> Glutathione. 2 Glutathione + NADP+ <=> Glutathione disulfide + NADPH + H+ (R00115, EC 1.8.1.7). Catalysed by glutathione reductase (NADPH): AYR47_22770.
* Glutathione <=> 5-Oxoproline + Cys-Gly. Glutathione <=> Cys-Gly + 5-Oxoproline (R11861, EC 4.3.2.7). Catalysed by glutathione-specific gamma-glutamylcyclotransferase: AYR47_05645.
* Glutathione disulfide <=> Glutathione. Hydrogen peroxide + 2 Glutathione <=> Glutathione disulfide + 2 H2O (R00274, EC 1.11.1.9). Catalysed by glutathione peroxidase: AYR47_01700, AYR47_15840, AYR47_29090.
* L-Fuculose 1-phosphate <=> Glycerone phosphate. L-Fuculose 1-phosphate <=> Glycerone phosphate + (S)-Lactaldehyde (R02262, EC 4.1.2.17). Catalysed by L-fuculose-phosphate aldolase: AYR47_14285.
* L-Fucose <=> L-Fucono-1,5-lactone. L-Fucose + NAD+ <=> L-Fucono-1,5-lactone + NADH + H+ (R08926, EC 1.1.1.122). Catalysed by D-threo-aldose 1-dehydrogenase: AYR47_19650.
* Nitroalkane <=> Nitrite. Ethylnitronate + Oxygen + Reduced FMN <=> Acetaldehyde + Nitrite + FMN + H2O (R00025, EC 1.13.12.16). Catalysed by nitronate monooxygenase: AYR47_03920, AYR47_22880.
* Peptide <=> L-Proline. Peptide + H2O <=> L-Proline + Peptide (R00135, EC 3.4.11.5). Catalysed by proline iminopeptidase: AYR47_09000.
* 4-Carboxy-4-hydroxy-2-oxoadipate <=> Oxaloacetate. 4-Carboxy-4-hydroxy-2-oxoadipate <=> Oxaloacetate + Pyruvate (R00350, EC 4.1.3.17). Catalysed by 4-hydroxy-4-methyl-2-oxoglutarate aldolase: AYR47_24690, AYR47_28135.
* L-Asparagine <=> L-Aspartate. L-Asparagine + H2O <=> L-Aspartate + Ammonia (R00485, EC 3.5.1.1, 3.5.1.38). Catalysed by L-asparaginase: AYR47_06455; glutamin-(asparagin-)ase: AYR47_27360.
* Formamide <=> Ammonia. Formamide + H2O <=> Formate + Ammonia (R00524, EC 3.5.1.49). Catalysed by formamidase: AYR47_12445.
* Nitrile <=> Ammonia. Nitrile + 2 H2O <=> Carboxylate + Ammonia (R00540, EC 3.5.5.1). Catalysed by nitrilase: AYR47_20845.
